Model Exported from COBRA Toolbox (hongzhonglu/yeast_GEM_multi_omics_analysis): Inositol phosphate metabolism
Organism: Saccharomyces cerevisiae S288C
115 reactions and 17 genes.

reaction | equation | compartment | EC | gene rule | PMID
4PP-IP5 depyrophosphorylation to IP6 | 4-diphospho-1D-myo-inositol pentakisphosphate + H2O → H+ + myo-inositol hexakisphosphate + phosphate | cytoplasm | - | VIP1 [YLR410W] or DDP1 [YOR163W] | -
5-diphosphoinositol-1,2,3,4,6-pentakisphosphate diphosphohydrolase | 5-diphospho-1D-myo-inositol pentakisphosphate + H2O → H+ + myo-inositol hexakisphosphate + phosphate | cytoplasm | - | DDP1 [YOR163W] | -
5PP-IP5 pyrophosphorylation to 4,5-PP2-IP4 | 5-diphospho-1D-myo-inositol pentakisphosphate + 2 H+ + phosphate ⇌ 4,5-bis(diphospho)-1D-myo-inositol tetrakisphosphate + H2O | cytoplasm | - | VIP1 [YLR410W] | -
5PP-IP5 pyrophosphorylation to 5,6-PP2-IP4 | 5-diphospho-1D-myo-inositol pentakisphosphate + 2 H+ + phosphate ⇌ 5,6-bis(diphospho)-1D-myo-inositol tetrakisphosphate + H2O | cytoplasm | - | VIP1 [YLR410W] | -
diphosphoinositol-1,3,4,6-tetrakisphosphate diphosphohydrolase | 5,6-bis(diphospho)-1D-myo-inositol tetrakisphosphate + 3 H2O → 3 H+ + myo-inositol 1,3,4,5,6-pentakisphosphate + 3 phosphate | cytoplasm | - | DDP1 [YOR163W] | -
6PP-IP5 depyrophosphorylation to IP6 | 6-diphospho-1D-myo-inositol pentakisphosphate + H2O → H+ + myo-inositol hexakisphosphate + phosphate | cytoplasm | - | VIP1 [YLR410W] or DDP1 [YOR163W] | -
myo-inositol-1-phosphate synthase | D-glucose 6-phosphate → 1D-myo-inositol 1-phosphate | cytoplasm | - | INO1 [YJL153C] | -
myo-inositol 1-phosphatase | 1D-myo-inositol 1-phosphate + H2O → myo-inositol + phosphate | cytoplasm | - | INM2 [YDR287W] or INM1 [YHR046C] | -
PI synthase (1-16:0, 2-16:1), ER membrane | CDP-diacylglycerol (1-16:0, 2-16:1) + myo-inositol → 2 H+ + CMP + 1-phosphatidyl-1D-myo-inositol (1-16:0, 2-16:1) | cytoplasm | - | PIS1 [YPR113W] | -
PI synthase (1-16:1, 2-16:1), ER membrane | CDP-diacylglycerol (1-16:1, 2-16:1) + myo-inositol → 2 H+ + CMP + 1-phosphatidyl-1D-myo-inositol (1-16:1, 2-16:1) | cytoplasm | - | PIS1 [YPR113W] | -
PI synthase (1-18:0, 2-16:1), ER membrane | CDP-diacylglycerol (1-18:0, 2-16:1) + myo-inositol → 2 H+ + CMP + 1-phosphatidyl-1D-myo-inositol (1-18:0, 2-16:1) | cytoplasm | - | PIS1 [YPR113W] | -
PI synthase (1-18:1, 2-16:1), ER membrane | CDP-diacylglycerol (1-18:1, 2-16:1) + myo-inositol → 2 H+ + CMP + 1-phosphatidyl-1D-myo-inositol (1-18:1, 2-16:1) | cytoplasm | - | PIS1 [YPR113W] | -
PI synthase (1-16:0, 2-18:1), ER membrane | CDP-diacylglycerol (1-16:0, 2-18:1) + myo-inositol → 2 H+ + CMP + 1-phosphatidyl-1D-myo-inositol (1-16:0, 2-18:1) | cytoplasm | - | PIS1 [YPR113W] | -
PI synthase (1-16:1, 2-18:1), ER membrane | CDP-diacylglycerol (1-16:1, 2-18:1) + myo-inositol → 2 H+ + CMP + 1-phosphatidyl-1D-myo-inositol (1-16:1, 2-18:1) | cytoplasm | - | PIS1 [YPR113W] | -
PI synthase (1-18:0, 2-18:1), ER membrane | CDP-diacylglycerol (1-18:0, 2-18:1) + myo-inositol → 2 H+ + CMP + 1-phosphatidyl-1D-myo-inositol (1-18:0, 2-18:1) | cytoplasm | - | PIS1 [YPR113W] | -
PI synthase (1-18:1, 2-18:1), ER membrane | CDP-diacylglycerol (1-18:1, 2-18:1) + myo-inositol → 2 H+ + CMP + 1-phosphatidyl-1D-myo-inositol (1-18:1, 2-18:1) | cytoplasm | - | PIS1 [YPR113W] | -
phosphatidylinositol 4-kinase (1-16:0, 2-16:1), cell envelope | H+ + ATP + 1-phosphatidyl-1D-myo-inositol (1-16:0, 2-16:1) → ADP + 1-phosphatidyl-1D-myo-inositol 4-phosphate (1-16:0, 2-16:1) | cytoplasm | - | LSB6 [YJL100W] or STT4 [YLR305C] | -
PI 4-P 5-kinase (1-16:0, 2-16:1), cell envelope | H+ + ATP + 1-phosphatidyl-1D-myo-inositol 4-phosphate (1-16:0, 2-16:1) → ADP + 1-phosphatidyl-1D-myo-inositol 4,5-bisphosphate (1-16:0, 2-16:1) | cytoplasm | - | MSS4 [YDR208W] | -
PI 4,5-P2 phosphatase (1-16:0, 2-16:1), cell envelope | 1-phosphatidyl-1D-myo-inositol 4,5-bisphosphate (1-16:0, 2-16:1) + H2O → 2 H+ + 1-phosphatidyl-1D-myo-inositol 4-phosphate (1-16:0, 2-16:1) + phosphate | cytoplasm | - | INP51 [YIL002C] or INP52 [YNL106C] or INP53 [YOR109W] | -
phosphatidylinositol 4-kinase (1-16:0, 2-16:1), nucleus | ATP + H+ + 1-phosphatidyl-1D-myo-inositol (1-16:0, 2-16:1) → ADP + 1-phosphatidyl-1D-myo-inositol 4-phosphate (1-16:0, 2-16:1) | cytoplasm | - | PIK1 [YNL267W] | -
PI 4-P 5-kinase (1-16:0, 2-16:1), nucleus | ATP + H+ + 1-phosphatidyl-1D-myo-inositol 4-phosphate (1-16:0, 2-16:1) → ADP + 1-phosphatidyl-1D-myo-inositol 4,5-bisphosphate (1-16:0, 2-16:1) | cytoplasm | - | MSS4 [YDR208W] | -
phosphatidylinositol 4-kinase (1-16:1, 2-16:1), nucleus | ATP + H+ + 1-phosphatidyl-1D-myo-inositol (1-16:1, 2-16:1) → ADP + 1-phosphatidyl-1D-myo-inositol 4-phosphate (1-16:1, 2-16:1) | cytoplasm | - | PIK1 [YNL267W] | -
PI 4-P 5-kinase (1-16:1, 2-16:1), nucleus | ATP + H+ + 1-phosphatidyl-1D-myo-inositol 4-phosphate (1-16:1, 2-16:1) → ADP + 1-phosphatidyl-1D-myo-inositol 4,5-bisphosphate (1-16:1, 2-16:1) | cytoplasm | - | MSS4 [YDR208W] | -
phosphatidylinositol 4-kinase (1-18:0, 2-16:1), nucleus | ATP + H+ + 1-phosphatidyl-1D-myo-inositol (1-18:0, 2-16:1) → ADP + 1-phosphatidyl-1D-myo-inositol 4-phosphate (1-18:0, 2-16:1) | cytoplasm | - | PIK1 [YNL267W] | -
PI 4-P 5-kinase (1-18:0, 2-16:1), nucleus | ATP + H+ + 1-phosphatidyl-1D-myo-inositol 4-phosphate (1-18:0, 2-16:1) → ADP + 1-phosphatidyl-1D-myo-inositol 4,5-bisphosphate (1-18:0, 2-16:1) | cytoplasm | - | MSS4 [YDR208W] | -
phosphatidylinositol 4-kinase (1-18:1, 2-16:1), nucleus | ATP + H+ + 1-phosphatidyl-1D-myo-inositol (1-18:1, 2-16:1) → ADP + 1-phosphatidyl-1D-myo-inositol 4-phosphate (1-18:1, 2-16:1) | cytoplasm | - | PIK1 [YNL267W] | -
PI 4-P 5-kinase (1-18:1, 2-16:1), nucleus | ATP + H+ + 1-phosphatidyl-1D-myo-inositol 4-phosphate (1-18:1, 2-16:1) → ADP + 1-phosphatidyl-1D-myo-inositol 4,5-bisphosphate (1-18:1, 2-16:1) | cytoplasm | - | MSS4 [YDR208W] | -
phosphatidylinositol 4-kinase (1-16:0, 2-18:1), nucleus | ATP + H+ + 1-phosphatidyl-1D-myo-inositol (1-16:0, 2-18:1) → ADP + 1-phosphatidyl-1D-myo-inositol 4-phosphate (1-16:0, 2-18:1) | cytoplasm | - | PIK1 [YNL267W] | -
PI 4-P 5-kinase (1-16:0, 2-18:1), nucleus | ATP + H+ + 1-phosphatidyl-1D-myo-inositol 4-phosphate (1-16:0, 2-18:1) → ADP + 1-phosphatidyl-1D-myo-inositol 4,5-bisphosphate (1-16:0, 2-18:1) | cytoplasm | - | MSS4 [YDR208W] | -
phosphatidylinositol 4-kinase (1-16:1, 2-18:1), nucleus | ATP + H+ + 1-phosphatidyl-1D-myo-inositol (1-16:1, 2-18:1) → ADP + 1-phosphatidyl-1D-myo-inositol 4-phosphate (1-16:1, 2-18:1) | cytoplasm | - | PIK1 [YNL267W] | -
PI 4-P 5-kinase (1-16:1, 2-18:1), nucleus | ATP + H+ + 1-phosphatidyl-1D-myo-inositol 4-phosphate (1-16:1, 2-18:1) → ADP + 1-phosphatidyl-1D-myo-inositol 4,5-bisphosphate (1-16:1, 2-18:1) | cytoplasm | - | MSS4 [YDR208W] | -
phosphatidylinositol 4-kinase (1-18:0, 2-18:1), nucleus | ATP + H+ + 1-phosphatidyl-1D-myo-inositol (1-18:0, 2-18:1) → ADP + 1-phosphatidyl-1D-myo-inositol 4-phosphate (1-18:0, 2-18:1) | cytoplasm | - | PIK1 [YNL267W] | -
PI 4-P 5-kinase (1-18:0, 2-18:1), nucleus | ATP + H+ + 1-phosphatidyl-1D-myo-inositol 4-phosphate (1-18:0, 2-18:1) → ADP + 1-phosphatidyl-1D-myo-inositol 4,5-bisphosphate (1-18:0, 2-18:1) | cytoplasm | - | MSS4 [YDR208W] | -
phosphatidylinositol 4-kinase (1-18:1, 2-18:1), nucleus | ATP + H+ + 1-phosphatidyl-1D-myo-inositol (1-18:1, 2-18:1) → ADP + 1-phosphatidyl-1D-myo-inositol 4-phosphate (1-18:1, 2-18:1) | cytoplasm | - | PIK1 [YNL267W] | -
PI 4-P 5-kinase (1-18:1, 2-18:1), nucleus | ATP + H+ + 1-phosphatidyl-1D-myo-inositol 4-phosphate (1-18:1, 2-18:1) → ADP + 1-phosphatidyl-1D-myo-inositol 4,5-bisphosphate (1-18:1, 2-18:1) | cytoplasm | - | MSS4 [YDR208W] | -
PI 3-P 5-kinase (1-16:0, 2-16:1), vacuolar membrane | H+ + ATP + 1-phosphatidyl-1D-myo-inositol 3-phosphate (1-16:0, 2-16:1) → ADP + 1-phosphatidyl-1D-myo-inositol 3,5-bisphosphate (1-16:0, 2-16:1) | cytoplasm | - | FAB1 [YFR019W] | -
PI 3-P 5-kinase (1-16:1, 2-16:1), vacuolar membrane | H+ + ATP + 1-phosphatidyl-1D-myo-inositol 3-phosphate (1-16:1, 2-16:1) → ADP + 1-phosphatidyl-1D-myo-inositol 3,5-bisphosphate (1-16:1, 2-16:1) | cytoplasm | - | FAB1 [YFR019W] | -
PI 3-P 5-kinase (1-18:0, 2-16:1), vacuolar membrane | H+ + ATP + 1-phosphatidyl-1D-myo-inositol 3-phosphate (1-18:0, 2-16:1) → ADP + 1-phosphatidyl-1D-myo-inositol 3,5-bisphosphate (1-18:0, 2-16:1) | cytoplasm | - | FAB1 [YFR019W] | -
PI 3-P 5-kinase (1-18:1, 2-16:1), vacuolar membrane | H+ + ATP + 1-phosphatidyl-1D-myo-inositol 3-phosphate (1-18:1, 2-16:1) → ADP + 1-phosphatidyl-1D-myo-inositol 3,5-bisphosphate (1-18:1, 2-16:1) | cytoplasm | - | FAB1 [YFR019W] | -
PI 3-P 5-kinase (1-16:0, 2-18:1), vacuolar membrane | H+ + ATP + 1-phosphatidyl-1D-myo-inositol 3-phosphate (1-16:0, 2-18:1) → ADP + 1-phosphatidyl-1D-myo-inositol 3,5-bisphosphate (1-16:0, 2-18:1) | cytoplasm | - | FAB1 [YFR019W] | -
PI 3-P 5-kinase (1-16:1, 2-18:1), vacuolar membrane | H+ + ATP + 1-phosphatidyl-1D-myo-inositol 3-phosphate (1-16:1, 2-18:1) → ADP + 1-phosphatidyl-1D-myo-inositol 3,5-bisphosphate (1-16:1, 2-18:1) | cytoplasm | - | FAB1 [YFR019W] | -
PI 3-P 5-kinase (1-18:0, 2-18:1), vacuolar membrane | H+ + ATP + 1-phosphatidyl-1D-myo-inositol 3-phosphate (1-18:0, 2-18:1) → ADP + 1-phosphatidyl-1D-myo-inositol 3,5-bisphosphate (1-18:0, 2-18:1) | cytoplasm | - | FAB1 [YFR019W] | -
PI 3-P 5-kinase (1-18:1, 2-18:1), vacuolar membrane | H+ + ATP + 1-phosphatidyl-1D-myo-inositol 3-phosphate (1-18:1, 2-18:1) → ADP + 1-phosphatidyl-1D-myo-inositol 3,5-bisphosphate (1-18:1, 2-18:1) | cytoplasm | - | FAB1 [YFR019W] | -
PI 3-P phosphatase (1-16:1, 2-16:1), cytoplasm | H2O + 1-phosphatidyl-1D-myo-inositol 3-phosphate (1-16:1, 2-16:1) → 2 H+ + phosphate + 1-phosphatidyl-1D-myo-inositol (1-16:1, 2-16:1) | cytoplasm | - | YMR1 [YJR110W] or INP52 [YNL106C] or INP53 [YOR109W] | -
PI 3-P phosphatase (1-18:0, 2-16:1), cytoplasm | H2O + 1-phosphatidyl-1D-myo-inositol 3-phosphate (1-18:0, 2-16:1) → 2 H+ + phosphate + 1-phosphatidyl-1D-myo-inositol (1-18:0, 2-16:1) | cytoplasm | - | YMR1 [YJR110W] or INP52 [YNL106C] or INP53 [YOR109W] | -
PI 3-P phosphatase (1-18:1, 2-16:1), cytoplasm | H2O + 1-phosphatidyl-1D-myo-inositol 3-phosphate (1-18:1, 2-16:1) → 2 H+ + phosphate + 1-phosphatidyl-1D-myo-inositol (1-18:1, 2-16:1) | cytoplasm | - | YMR1 [YJR110W] or INP52 [YNL106C] or INP53 [YOR109W] | -
PI 3-P phosphatase (1-16:0, 2-18:1), cytoplasm | H2O + 1-phosphatidyl-1D-myo-inositol 3-phosphate (1-16:0, 2-18:1) → 2 H+ + phosphate + 1-phosphatidyl-1D-myo-inositol (1-16:0, 2-18:1) | cytoplasm | - | YMR1 [YJR110W] or INP52 [YNL106C] or INP53 [YOR109W] | -
PI 3-P phosphatase (1-16:1, 2-18:1), cytoplasm | H2O + 1-phosphatidyl-1D-myo-inositol 3-phosphate (1-16:1, 2-18:1) → 2 H+ + phosphate + 1-phosphatidyl-1D-myo-inositol (1-16:1, 2-18:1) | cytoplasm | - | YMR1 [YJR110W] or INP52 [YNL106C] or INP53 [YOR109W] | -
PI 3-P phosphatase (1-18:0, 2-18:1), cytoplasm | H2O + 1-phosphatidyl-1D-myo-inositol 3-phosphate (1-18:0, 2-18:1) → 2 H+ + phosphate + 1-phosphatidyl-1D-myo-inositol (1-18:0, 2-18:1) | cytoplasm | - | YMR1 [YJR110W] or INP52 [YNL106C] or INP53 [YOR109W] | -
PI 3-P phosphatase (1-18:1, 2-18:1), cytoplasm | H2O + 1-phosphatidyl-1D-myo-inositol 3-phosphate (1-18:1, 2-18:1) → 2 H+ + phosphate + 1-phosphatidyl-1D-myo-inositol (1-18:1, 2-18:1) | cytoplasm | - | YMR1 [YJR110W] or INP52 [YNL106C] or INP53 [YOR109W] | -
PI 3-P phosphatase (1-16:0, 2-16:1), ER membrane | H2O + 1-phosphatidyl-1D-myo-inositol 3-phosphate (1-16:0, 2-16:1) → 2 H+ + phosphate + 1-phosphatidyl-1D-myo-inositol (1-16:0, 2-16:1) | cytoplasm | - | SAC1 [YKL212W] | -
PI 3-P phosphatase (1-16:1, 2-16:1), ER membrane | H2O + 1-phosphatidyl-1D-myo-inositol 3-phosphate (1-16:1, 2-16:1) → 2 H+ + phosphate + 1-phosphatidyl-1D-myo-inositol (1-16:1, 2-16:1) | cytoplasm | - | SAC1 [YKL212W] | -
PI 3-P phosphatase (1-18:0, 2-16:1), ER membrane | H2O + 1-phosphatidyl-1D-myo-inositol 3-phosphate (1-18:0, 2-16:1) → 2 H+ + phosphate + 1-phosphatidyl-1D-myo-inositol (1-18:0, 2-16:1) | cytoplasm | - | SAC1 [YKL212W] | -
PI 3-P phosphatase (1-18:1, 2-16:1), ER membrane | H2O + 1-phosphatidyl-1D-myo-inositol 3-phosphate (1-18:1, 2-16:1) → 2 H+ + phosphate + 1-phosphatidyl-1D-myo-inositol (1-18:1, 2-16:1) | cytoplasm | - | SAC1 [YKL212W] | -
PI 3-P phosphatase (1-16:0, 2-18:1), ER membrane | H2O + 1-phosphatidyl-1D-myo-inositol 3-phosphate (1-16:0, 2-18:1) → 2 H+ + phosphate + 1-phosphatidyl-1D-myo-inositol (1-16:0, 2-18:1) | cytoplasm | - | SAC1 [YKL212W] | -
PI 3-P phosphatase (1-16:1, 2-18:1), ER membrane | H2O + 1-phosphatidyl-1D-myo-inositol 3-phosphate (1-16:1, 2-18:1) → 2 H+ + phosphate + 1-phosphatidyl-1D-myo-inositol (1-16:1, 2-18:1) | cytoplasm | - | SAC1 [YKL212W] | -
PI 3-P phosphatase (1-18:0, 2-18:1), ER membrane | H2O + 1-phosphatidyl-1D-myo-inositol 3-phosphate (1-18:0, 2-18:1) → 2 H+ + phosphate + 1-phosphatidyl-1D-myo-inositol (1-18:0, 2-18:1) | cytoplasm | - | SAC1 [YKL212W] | -
PI 3-P phosphatase (1-18:1, 2-18:1), ER membrane | H2O + 1-phosphatidyl-1D-myo-inositol 3-phosphate (1-18:1, 2-18:1) → 2 H+ + phosphate + 1-phosphatidyl-1D-myo-inositol (1-18:1, 2-18:1) | cytoplasm | - | SAC1 [YKL212W] | -
PI 3-P phosphatase (1-16:0, 2-16:1), Golgi membrane | H2O + 1-phosphatidyl-1D-myo-inositol 3-phosphate (1-16:0, 2-16:1) → phosphate + 2 H+ + 1-phosphatidyl-1D-myo-inositol (1-16:0, 2-16:1) | cytoplasm | - | SAC1 [YKL212W] | -
phosphatidylinositol 4-kinase (1-16:0, 2-16:1), Golgi membrane | H+ + 1-phosphatidyl-1D-myo-inositol (1-16:0, 2-16:1) + ATP → ADP + 1-phosphatidyl-1D-myo-inositol 4-phosphate (1-16:0, 2-16:1) | cytoplasm | - | FRQ1 [YDR373W] and PIK1 [YNL267W] | -
PI 4-P phosphatase (1-16:0, 2-16:1), Golgi membrane | H2O + 1-phosphatidyl-1D-myo-inositol 4-phosphate (1-16:0, 2-16:1) → phosphate + 2 H+ + 1-phosphatidyl-1D-myo-inositol (1-16:0, 2-16:1) | cytoplasm | - | SAC1 [YKL212W] | -
PI 3-P phosphatase (1-16:1, 2-16:1), Golgi membrane | H2O + 1-phosphatidyl-1D-myo-inositol 3-phosphate (1-16:1, 2-16:1) → phosphate + 2 H+ + 1-phosphatidyl-1D-myo-inositol (1-16:1, 2-16:1) | cytoplasm | - | SAC1 [YKL212W] | -
phosphatidylinositol 4-kinase (1-16:1, 2-16:1), Golgi membrane | H+ + ATP + 1-phosphatidyl-1D-myo-inositol (1-16:1, 2-16:1) → ADP + 1-phosphatidyl-1D-myo-inositol 4-phosphate (1-16:1, 2-16:1) | cytoplasm | - | FRQ1 [YDR373W] and PIK1 [YNL267W] | -
PI 4-P phosphatase (1-16:1, 2-16:1), Golgi membrane | H2O + 1-phosphatidyl-1D-myo-inositol 4-phosphate (1-16:1, 2-16:1) → phosphate + 2 H+ + 1-phosphatidyl-1D-myo-inositol (1-16:1, 2-16:1) | cytoplasm | - | SAC1 [YKL212W] | -
PI 3-P phosphatase (1-18:0, 2-16:1), Golgi membrane | H2O + 1-phosphatidyl-1D-myo-inositol 3-phosphate (1-18:0, 2-16:1) → phosphate + 2 H+ + 1-phosphatidyl-1D-myo-inositol (1-18:0, 2-16:1) | cytoplasm | - | SAC1 [YKL212W] | -
phosphatidylinositol 4-kinase (1-18:0, 2-16:1), Golgi membrane | H+ + ATP + 1-phosphatidyl-1D-myo-inositol (1-18:0, 2-16:1) → ADP + 1-phosphatidyl-1D-myo-inositol 4-phosphate (1-18:0, 2-16:1) | cytoplasm | - | FRQ1 [YDR373W] and PIK1 [YNL267W] | -
PI 4-P phosphatase (1-18:0, 2-16:1), Golgi membrane | H2O + 1-phosphatidyl-1D-myo-inositol 4-phosphate (1-18:0, 2-16:1) → phosphate + 2 H+ + 1-phosphatidyl-1D-myo-inositol (1-18:0, 2-16:1) | cytoplasm | - | SAC1 [YKL212W] | -
PI 3-P phosphatase (1-18:1, 2-16:1), Golgi membrane | H2O + 1-phosphatidyl-1D-myo-inositol 3-phosphate (1-18:1, 2-16:1) → phosphate + 2 H+ + 1-phosphatidyl-1D-myo-inositol (1-18:1, 2-16:1) | cytoplasm | - | SAC1 [YKL212W] | -
phosphatidylinositol 4-kinase (1-18:1, 2-16:1), Golgi membrane | H+ + ATP + 1-phosphatidyl-1D-myo-inositol (1-18:1, 2-16:1) → ADP + 1-phosphatidyl-1D-myo-inositol 4-phosphate (1-18:1, 2-16:1) | cytoplasm | - | FRQ1 [YDR373W] and PIK1 [YNL267W] | -
PI 4-P phosphatase (1-18:1, 2-16:1), Golgi membrane | H2O + 1-phosphatidyl-1D-myo-inositol 4-phosphate (1-18:1, 2-16:1) → phosphate + 2 H+ + 1-phosphatidyl-1D-myo-inositol (1-18:1, 2-16:1) | cytoplasm | - | SAC1 [YKL212W] | -
PI 3-P phosphatase (1-16:0, 2-18:1), Golgi membrane | H2O + 1-phosphatidyl-1D-myo-inositol 3-phosphate (1-16:0, 2-18:1) → phosphate + 2 H+ + 1-phosphatidyl-1D-myo-inositol (1-16:0, 2-18:1) | cytoplasm | - | SAC1 [YKL212W] | -
phosphatidylinositol 4-kinase (1-16:0, 2-18:1), Golgi membrane | H+ + ATP + 1-phosphatidyl-1D-myo-inositol (1-16:0, 2-18:1) → ADP + 1-phosphatidyl-1D-myo-inositol 4-phosphate (1-16:0, 2-18:1) | cytoplasm | - | FRQ1 [YDR373W] and PIK1 [YNL267W] | -
PI 4-P phosphatase (1-16:0, 2-18:1), Golgi membrane | H2O + 1-phosphatidyl-1D-myo-inositol 4-phosphate (1-16:0, 2-18:1) → phosphate + 2 H+ + 1-phosphatidyl-1D-myo-inositol (1-16:0, 2-18:1) | cytoplasm | - | SAC1 [YKL212W] | -
PI 3-P phosphatase (1-16:1, 2-18:1), Golgi membrane | H2O + 1-phosphatidyl-1D-myo-inositol 3-phosphate (1-16:1, 2-18:1) → phosphate + 2 H+ + 1-phosphatidyl-1D-myo-inositol (1-16:1, 2-18:1) | cytoplasm | - | SAC1 [YKL212W] | -
phosphatidylinositol 4-kinase (1-16:1, 2-18:1), Golgi membrane | H+ + ATP + 1-phosphatidyl-1D-myo-inositol (1-16:1, 2-18:1) → ADP + 1-phosphatidyl-1D-myo-inositol 4-phosphate (1-16:1, 2-18:1) | cytoplasm | - | FRQ1 [YDR373W] and PIK1 [YNL267W] | -
PI 4-P phosphatase (1-16:1, 2-18:1), Golgi membrane | H2O + 1-phosphatidyl-1D-myo-inositol 4-phosphate (1-16:1, 2-18:1) → phosphate + 2 H+ + 1-phosphatidyl-1D-myo-inositol (1-16:1, 2-18:1) | cytoplasm | - | SAC1 [YKL212W] | -
PI 3-P phosphatase (1-18:0, 2-18:1), Golgi membrane | H2O + 1-phosphatidyl-1D-myo-inositol 3-phosphate (1-18:0, 2-18:1) → phosphate + 2 H+ + 1-phosphatidyl-1D-myo-inositol (1-18:0, 2-18:1) | cytoplasm | - | SAC1 [YKL212W] | -
phosphatidylinositol 4-kinase (1-18:0, 2-18:1), Golgi membrane | H+ + ATP + 1-phosphatidyl-1D-myo-inositol (1-18:0, 2-18:1) → ADP + 1-phosphatidyl-1D-myo-inositol 4-phosphate (1-18:0, 2-18:1) | cytoplasm | - | FRQ1 [YDR373W] and PIK1 [YNL267W] | -
PI 4-P phosphatase (1-18:0, 2-18:1), Golgi membrane | H2O + 1-phosphatidyl-1D-myo-inositol 4-phosphate (1-18:0, 2-18:1) → phosphate + 2 H+ + 1-phosphatidyl-1D-myo-inositol (1-18:0, 2-18:1) | cytoplasm | - | SAC1 [YKL212W] | -
PI 3-P phosphatase (1-18:1, 2-18:1), Golgi membrane | H2O + 1-phosphatidyl-1D-myo-inositol 3-phosphate (1-18:1, 2-18:1) → phosphate + 2 H+ + 1-phosphatidyl-1D-myo-inositol (1-18:1, 2-18:1) | cytoplasm | - | SAC1 [YKL212W] | -
phosphatidylinositol 4-kinase (1-18:1, 2-18:1), Golgi membrane | H+ + ATP + 1-phosphatidyl-1D-myo-inositol (1-18:1, 2-18:1) → ADP + 1-phosphatidyl-1D-myo-inositol 4-phosphate (1-18:1, 2-18:1) | cytoplasm | - | FRQ1 [YDR373W] and PIK1 [YNL267W] | -
PI 4-P phosphatase (1-18:1, 2-18:1), Golgi membrane | H2O + 1-phosphatidyl-1D-myo-inositol 4-phosphate (1-18:1, 2-18:1) → phosphate + 2 H+ + 1-phosphatidyl-1D-myo-inositol (1-18:1, 2-18:1) | cytoplasm | - | SAC1 [YKL212W] | -
PI 4-P phosphatase (1-16:0, 2-16:1), ER membrane | H2O + 1-phosphatidyl-1D-myo-inositol 4-phosphate (1-16:0, 2-16:1) → 2 H+ + phosphate + 1-phosphatidyl-1D-myo-inositol (1-16:0, 2-16:1) | cytoplasm | - | SAC1 [YKL212W] | -
PI 4-P phosphatase (1-16:1, 2-16:1), ER membrane | H2O + 1-phosphatidyl-1D-myo-inositol 4-phosphate (1-16:1, 2-16:1) → 2 H+ + phosphate + 1-phosphatidyl-1D-myo-inositol (1-16:1, 2-16:1) | cytoplasm | - | SAC1 [YKL212W] | -
PI 4-P phosphatase (1-18:0, 2-16:1), ER membrane | H2O + 1-phosphatidyl-1D-myo-inositol 4-phosphate (1-18:0, 2-16:1) → 2 H+ + phosphate + 1-phosphatidyl-1D-myo-inositol (1-18:0, 2-16:1) | cytoplasm | - | SAC1 [YKL212W] | -
PI 4-P phosphatase (1-18:1, 2-16:1), ER membrane | H2O + 1-phosphatidyl-1D-myo-inositol 4-phosphate (1-18:1, 2-16:1) → 2 H+ + phosphate + 1-phosphatidyl-1D-myo-inositol (1-18:1, 2-16:1) | cytoplasm | - | SAC1 [YKL212W] | -
PI 4-P phosphatase (1-16:0, 2-18:1), ER membrane | H2O + 1-phosphatidyl-1D-myo-inositol 4-phosphate (1-16:0, 2-18:1) → 2 H+ + phosphate + 1-phosphatidyl-1D-myo-inositol (1-16:0, 2-18:1) | cytoplasm | - | SAC1 [YKL212W] | -
PI 4-P phosphatase (1-16:1, 2-18:1), ER membrane | H2O + 1-phosphatidyl-1D-myo-inositol 4-phosphate (1-16:1, 2-18:1) → 2 H+ + phosphate + 1-phosphatidyl-1D-myo-inositol (1-16:1, 2-18:1) | cytoplasm | - | SAC1 [YKL212W] | -
PI 4-P phosphatase (1-18:0, 2-18:1), ER membrane | H2O + 1-phosphatidyl-1D-myo-inositol 4-phosphate (1-18:0, 2-18:1) → 2 H+ + phosphate + 1-phosphatidyl-1D-myo-inositol (1-18:0, 2-18:1) | cytoplasm | - | SAC1 [YKL212W] | -
PI 4-P phosphatase (1-18:1, 2-18:1), ER membrane | H2O + 1-phosphatidyl-1D-myo-inositol 4-phosphate (1-18:1, 2-18:1) → 2 H+ + phosphate + 1-phosphatidyl-1D-myo-inositol (1-18:1, 2-18:1) | cytoplasm | - | SAC1 [YKL212W] | -
PI 3,5-P2 phosphatase (1-16:0, 2-18:1), cell envelope | H2O + 1-phosphatidyl-1D-myo-inositol 3,5-bisphosphate (1-16:0, 2-18:1) → 2 H+ + phosphate + 1-phosphatidyl-1D-myo-inositol 3-phosphate (1-16:0, 2-18:1) | cytoplasm | - | INP52 [YNL106C] or INP53 [YOR109W] | -
PI 3,5-P2 phosphatase (1-16:0, 2-16:1), cytoplasm | H2O + 1-phosphatidyl-1D-myo-inositol 3,5-bisphosphate (1-16:0, 2-16:1) → 2 H+ + phosphate + 1-phosphatidyl-1D-myo-inositol 3-phosphate (1-16:0, 2-16:1) | cytoplasm | - | INP52 [YNL106C] or INP53 [YOR109W] | -
PI 3-P phosphatase (1-16:0, 2-16:1), cytoplasm | H2O + 1-phosphatidyl-1D-myo-inositol 3-phosphate (1-16:0, 2-16:1) → 2 H+ + phosphate + 1-phosphatidyl-1D-myo-inositol (1-16:0, 2-16:1) | cytoplasm | - | YMR1 [YJR110W] or INP52 [YNL106C] or INP53 [YOR109W] | -
PI 4,5-P2 phosphatase (1-16:0, 2-16:1), cytoplasm | H2O + 1-phosphatidyl-1D-myo-inositol 4,5-bisphosphate (1-16:0, 2-16:1) → 2 H+ + phosphate + 1-phosphatidyl-1D-myo-inositol 4-phosphate (1-16:0, 2-16:1) | cytoplasm | - | INP51 [YIL002C] or INP52 [YNL106C] or INP53 [YOR109W] | -
PI 4,5-P2 phosphatase (1-16:1, 2-16:1), cytoplasm | H2O + 1-phosphatidyl-1D-myo-inositol 4,5-bisphosphate (1-16:1, 2-16:1) → 2 H+ + phosphate + 1-phosphatidyl-1D-myo-inositol 4-phosphate (1-16:1, 2-16:1) | cytoplasm | - | INP51 [YIL002C] or INP52 [YNL106C] or INP53 [YOR109W] | -
PI 4,5-P2 phosphatase (1-18:0, 2-16:1), cytoplasm | H2O + 1-phosphatidyl-1D-myo-inositol 4,5-bisphosphate (1-18:0, 2-16:1) → 2 H+ + phosphate + 1-phosphatidyl-1D-myo-inositol 4-phosphate (1-18:0, 2-16:1) | cytoplasm | - | INP51 [YIL002C] or INP52 [YNL106C] or INP53 [YOR109W] | -
PI 4,5-P2 phosphatase (1-18:1, 2-16:1), cytoplasm | H2O + 1-phosphatidyl-1D-myo-inositol 4,5-bisphosphate (1-18:1, 2-16:1) → 2 H+ + phosphate + 1-phosphatidyl-1D-myo-inositol 4-phosphate (1-18:1, 2-16:1) | cytoplasm | - | INP51 [YIL002C] or INP52 [YNL106C] or INP53 [YOR109W] | -
PI 4,5-P2 phosphatase (1-16:0, 2-18:1), cytoplasm | H2O + 1-phosphatidyl-1D-myo-inositol 4,5-bisphosphate (1-16:0, 2-18:1) → 2 H+ + phosphate + 1-phosphatidyl-1D-myo-inositol 4-phosphate (1-16:0, 2-18:1) | cytoplasm | - | INP51 [YIL002C] or INP52 [YNL106C] or INP53 [YOR109W] | -
PI 4,5-P2 phosphatase (1-16:1, 2-18:1), cytoplasm | H2O + 1-phosphatidyl-1D-myo-inositol 4,5-bisphosphate (1-16:1, 2-18:1) → 2 H+ + phosphate + 1-phosphatidyl-1D-myo-inositol 4-phosphate (1-16:1, 2-18:1) | cytoplasm | - | INP51 [YIL002C] or INP52 [YNL106C] or INP53 [YOR109W] | -
PI 4,5-P2 phosphatase (1-18:0, 2-18:1), cytoplasm | H2O + 1-phosphatidyl-1D-myo-inositol 4,5-bisphosphate (1-18:0, 2-18:1) → 2 H+ + phosphate + 1-phosphatidyl-1D-myo-inositol 4-phosphate (1-18:0, 2-18:1) | cytoplasm | - | INP51 [YIL002C] or INP52 [YNL106C] or INP53 [YOR109W] | -
PI 4,5-P2 phosphatase (1-18:1, 2-18:1), cytoplasm | H2O + 1-phosphatidyl-1D-myo-inositol 4,5-bisphosphate (1-18:1, 2-18:1) → 2 H+ + phosphate + 1-phosphatidyl-1D-myo-inositol 4-phosphate (1-18:1, 2-18:1) | cytoplasm | - | INP51 [YIL002C] or INP52 [YNL106C] or INP53 [YOR109W] | -
PI 4-P 5-kinase (1-16:1, 2-16:1), cell envelope | H+ + ATP + 1-phosphatidyl-1D-myo-inositol 4-phosphate (1-16:1, 2-16:1) → ADP + 1-phosphatidyl-1D-myo-inositol 4,5-bisphosphate (1-16:1, 2-16:1) | cytoplasm | - | MSS4 [YDR208W] | -
PI 4,5-P2 phosphatase (1-16:1, 2-16:1), cell envelope | 1-phosphatidyl-1D-myo-inositol 4,5-bisphosphate (1-16:1, 2-16:1) + H2O → 2 H+ + 1-phosphatidyl-1D-myo-inositol 4-phosphate (1-16:1, 2-16:1) + phosphate | cytoplasm | - | INP51 [YIL002C] or INP52 [YNL106C] or INP53 [YOR109W] | -
PI 4-P 5-kinase (1-18:0, 2-16:1), cell envelope | H+ + ATP + 1-phosphatidyl-1D-myo-inositol 4-phosphate (1-18:0, 2-16:1) → ADP + 1-phosphatidyl-1D-myo-inositol 4,5-bisphosphate (1-18:0, 2-16:1) | cytoplasm | - | MSS4 [YDR208W] | -
PI 4,5-P2 phosphatase (1-18:0, 2-16:1), cell envelope | 1-phosphatidyl-1D-myo-inositol 4,5-bisphosphate (1-18:0, 2-16:1) + H2O → 2 H+ + 1-phosphatidyl-1D-myo-inositol 4-phosphate (1-18:0, 2-16:1) + phosphate | cytoplasm | - | INP51 [YIL002C] or INP52 [YNL106C] or INP53 [YOR109W] | -
PI 4-P 5-kinase (1-18:1, 2-16:1), cell envelope | H+ + ATP + 1-phosphatidyl-1D-myo-inositol 4-phosphate (1-18:1, 2-16:1) → ADP + 1-phosphatidyl-1D-myo-inositol 4,5-bisphosphate (1-18:1, 2-16:1) | cytoplasm | - | MSS4 [YDR208W] | -
PI 4,5-P2 phosphatase (1-18:1, 2-16:1), cell envelope | 1-phosphatidyl-1D-myo-inositol 4,5-bisphosphate (1-18:1, 2-16:1) + H2O → 2 H+ + 1-phosphatidyl-1D-myo-inositol 4-phosphate (1-18:1, 2-16:1) + phosphate | cytoplasm | - | INP51 [YIL002C] or INP52 [YNL106C] or INP53 [YOR109W] | -
PI 4-P 5-kinase (1-16:0, 2-18:1), cell envelope | H+ + ATP + 1-phosphatidyl-1D-myo-inositol 4-phosphate (1-16:0, 2-18:1) → ADP + 1-phosphatidyl-1D-myo-inositol 4,5-bisphosphate (1-16:0, 2-18:1) | cytoplasm | - | MSS4 [YDR208W] | -
PI 4,5-P2 phosphatase (1-16:0, 2-18:1), cell envelope | 1-phosphatidyl-1D-myo-inositol 4,5-bisphosphate (1-16:0, 2-18:1) + H2O → 2 H+ + 1-phosphatidyl-1D-myo-inositol 4-phosphate (1-16:0, 2-18:1) + phosphate | cytoplasm | - | INP51 [YIL002C] or INP52 [YNL106C] or INP53 [YOR109W] | -
PI 4-P 5-kinase (1-16:1, 2-18:1), cell envelope | H+ + ATP + 1-phosphatidyl-1D-myo-inositol 4-phosphate (1-16:1, 2-18:1) → ADP + 1-phosphatidyl-1D-myo-inositol 4,5-bisphosphate (1-16:1, 2-18:1) | cytoplasm | - | MSS4 [YDR208W] | -
PI 4,5-P2 phosphatase (1-16:1, 2-18:1), cell envelope | 1-phosphatidyl-1D-myo-inositol 4,5-bisphosphate (1-16:1, 2-18:1) + H2O → 2 H+ + 1-phosphatidyl-1D-myo-inositol 4-phosphate (1-16:1, 2-18:1) + phosphate | cytoplasm | - | INP51 [YIL002C] or INP52 [YNL106C] or INP53 [YOR109W] | -
PI 4-P 5-kinase (1-18:0, 2-18:1), cell envelope | H+ + ATP + 1-phosphatidyl-1D-myo-inositol 4-phosphate (1-18:0, 2-18:1) → ADP + 1-phosphatidyl-1D-myo-inositol 4,5-bisphosphate (1-18:0, 2-18:1) | cytoplasm | - | MSS4 [YDR208W] | -
PI 4,5-P2 phosphatase (1-18:0, 2-18:1), cell envelope | 1-phosphatidyl-1D-myo-inositol 4,5-bisphosphate (1-18:0, 2-18:1) + H2O → 2 H+ + 1-phosphatidyl-1D-myo-inositol 4-phosphate (1-18:0, 2-18:1) + phosphate | cytoplasm | - | INP51 [YIL002C] or INP52 [YNL106C] or INP53 [YOR109W] | -
PI 4-P 5-kinase (1-18:1, 2-18:1), cell envelope | H+ + ATP + 1-phosphatidyl-1D-myo-inositol 4-phosphate (1-18:1, 2-18:1) → ADP + 1-phosphatidyl-1D-myo-inositol 4,5-bisphosphate (1-18:1, 2-18:1) | cytoplasm | - | MSS4 [YDR208W] | -
PI 4,5-P2 phosphatase (1-18:1, 2-18:1), cell envelope | 1-phosphatidyl-1D-myo-inositol 4,5-bisphosphate (1-18:1, 2-18:1) + H2O → 2 H+ + 1-phosphatidyl-1D-myo-inositol 4-phosphate (1-18:1, 2-18:1) + phosphate | cytoplasm | - | INP51 [YIL002C] or INP52 [YNL106C] or INP53 [YOR109W] | -

Genes: VIP1, DDP1, INM2, INM1, INO1, PIS1, LSB6, STT4, FRQ1, PIK1, MSS4, FAB1, YMR1, INP52, INP53, SAC1, INP51